Membrane Lipid Metabolism in an organism or community that the file does not name
Subsystem of iECH74115_1262 (pascalaldo/bigg_models_data), a genome-scale metabolic model of an organism or community that the file does not name. It holds 49 reactions and 14 genes.
The model file names no subsystems; reactions are grouped by the subsystem or pathway that their identifiers have in BiGG, VMH, KEGG or MetaCyc, so a group may be only a fragment of its pathway.

1. acyl-CoA dehydrogenase (butanoyl-CoA), EC 1.3.3.6, 1.3.8.1, 1.3.8.7
   Butanoyl-CoA + FAD ⇌ Crotonoyl-CoA + FADH2  (cytosol)
   Genes: ECH74115_0265

2. 3-hydroxyacyl-CoA dehydratase (3-hydroxybutanoyl-CoA), EC 4.2.1.150, 4.2.1.17, 4.2.1.55
   (S)-3-Hydroxybutanoyl-CoA ⇌ Crotonoyl-CoA + H2O  (cytosol)
   Genes: ECH74115_5285 or ECH74115_3484

3. acyl-CoA dehydrogenase (hexanoyl-CoA), EC 1.3.99.3
   FAD + Hexanoyl-CoA (n-C6:0CoA) ⇌ FADH2 + trans-Hex-2-enoyl-CoA  (cytosol)
   Genes: ECH74115_0265

4. 3-hydroxyacyl-CoA dehydratase (3-hydroxyhexanoyl-CoA), EC 4.2.1.17, 4.2.1.74
   (S)-3-Hydroxyhexanoyl-CoA ⇌ H2O + trans-Hex-2-enoyl-CoA  (cytosol)
   Genes: ECH74115_5285 or ECH74115_3484

5. acyl-CoA dehydrogenase (octanoyl-CoA), EC 1.3.3.6, 1.3.8.7, 1.3.8.8
   FAD + Octanoyl-CoA (n-C8:0CoA) ⇌ FADH2 + trans-Oct-2-enoyl-CoA  (cytosol)
   Genes: ECH74115_0265

6. 3-hydroxyacyl-CoA dehydratase (3-hydroxyoctanoyl-CoA), EC 4.2.1.17, 4.2.1.74
   (S)-3-Hydroxyoctanoyl-CoA ⇌ H2O + trans-Oct-2-enoyl-CoA  (cytosol)
   Genes: ECH74115_5285 or ECH74115_3484

7. acyl-CoA dehydrogenase (decanoyl-CoA), EC 1.3.99.3
   Decanoyl-CoA (n-C10:0CoA) + FAD ⇌ trans-Dec-2-enoyl-CoA + FADH2  (cytosol)
   Genes: ECH74115_0265

8. 3-hydroxyacyl-CoA dehydratase (3-hydroxydecanoyl-CoA), EC 4.2.1.17, 4.2.1.74
   (S)-3-Hydroxydecanoyl-CoA ⇌ trans-Dec-2-enoyl-CoA + H2O  (cytosol)
   Genes: ECH74115_5285 or ECH74115_3484

9. acyl-CoA dehydrogenase (dodecanoyl-CoA), EC 1.3.3.6, 1.3.8.7, 1.3.8.8
   Dodecanoyl-CoA (n-C12:0CoA) + FAD ⇌ trans-Dodec-2-enoyl-CoA + FADH2  (cytosol)
   Genes: ECH74115_0265

10. 3-hydroxyacyl-CoA dehydratase (3-hydroxydodecanoyl-CoA), EC 4.2.1.17, 4.2.1.74
   (S)-3-Hydroxydodecanoyl-CoA ⇌ trans-Dodec-2-enoyl-CoA + H2O  (cytosol)
   Genes: ECH74115_5285 or ECH74115_3484

11. acyl-CoA dehydrogenase (tetradecanoyl-CoA), EC 1.3.3.6, 1.3.8.7, 1.3.8.8
   FAD + Tetradecanoyl-CoA (n-C14:0CoA) ⇌ FADH2 + trans-Tetradec-2-enoyl-CoA  (cytosol)
   Genes: ECH74115_0265

12. 3-cis-2-trans-enoyl-CoA isomerase, EC 5.3.3.8
   Tetradecenoyl-CoA (n-C14:1CoA) ⇌ trans-Tetradec-2-enoyl-CoA  (cytosol)
   Genes: ECH74115_5285

13. 3-hydroxyacyl-CoA dehydratase (3-hydroxytetradecanoyl-CoA), EC 4.2.1.17, 4.2.1.74
   (S)-3-Hydroxytetradecanoyl-CoA ⇌ H2O + trans-Tetradec-2-enoyl-CoA  (cytosol)
   Genes: ECH74115_5285 or ECH74115_3484

14. acyl-CoA dehydrogenase (octadecanoyl-CoA)
   FAD + Stearoyl-CoA (n-C18:0CoA) ⇌ FADH2 + trans-Octadec-2-enoyl-CoA  (cytosol)
   Genes: ECH74115_0265

15. 3-cis-2-trans-enoyl-CoA isomerase, EC 5.3.3.8
   Octadecenoyl-CoA (n-C18:1CoA) ⇌ trans-Octadec-2-enoyl-CoA  (cytosol)
   Genes: ECH74115_5285

16. 3-hydroxyacyl-CoA dehydratase (3-hydroxyoctadecanoyl-CoA), EC 4.2.1.134, 4.2.1.17
   (S)-3-Hydroxyoctadecanoyl-CoA ⇌ H2O + trans-Octadec-2-enoyl-CoA  (cytosol)
   Genes: ECH74115_5285 or ECH74115_3484

17. 3-cis-2-trans-enoyl-CoA isomerase, EC 5.3.3.8
   Hexadecenoyl-CoA (n-C16:1CoA) ⇌ trans-Hexadec-2-enoyl-CoA  (cytosol)
   Genes: ECH74115_5285

18. acyl-CoA dehydrogenase (hexadecanoyl-CoA), EC 1.3.3.6, 1.3.8.7, 1.3.8.8
   FAD + Palmitoyl-CoA (n-C16:0CoA) ⇌ FADH2 + trans-Hexadec-2-enoyl-CoA  (cytosol)
   Genes: ECH74115_0265

19. 3-hydroxyacyl-CoA dehydratase (3-hydroxyhexadecanoyl-CoA), EC 4.2.1.17, 4.2.1.74
   (S)-3-Hydroxyhexadecanoyl-CoA ⇌ H2O + trans-Hexadec-2-enoyl-CoA  (cytosol)
   Genes: ECH74115_5285 or ECH74115_3484

20. acetyl-CoA C-acetyltransferase, EC 2.3.1.9
   2 Acetyl-CoA ⇌ Acetoacetyl-CoA + CoA  (cytosol)
   Genes: ECH74115_3485 or ECH74115_5284

21. 3-hydroxyacyl-CoA dehydrogenase (acetoacetyl-CoA), EC 1.1.1.35
   Acetoacetyl-CoA + H+ + NADH ⇌ (S)-3-Hydroxybutanoyl-CoA + NAD+  (cytosol)
   Genes: ECH74115_5285 or ECH74115_3484

22. 3 hydroxyacyl CoA dehydrogenase acetoacetyl CoA, EC 1.1.1.35
   (S)-3-Hydroxybutanoyl-CoA + NAD+ → Acetoacetyl-CoA + H+ + NADH  (cytosol)
   Genes: ECH74115_5285 or ECH74115_3484

23. acetyl-CoA C-acyltransferase (butanoyl-CoA) (r), EC 2.3.1.16, 2.3.1.9
   Acetyl-CoA + Butanoyl-CoA ⇌ 3-Oxohexanoyl-CoA + CoA  (cytosol)
   Genes: ECH74115_3485 or ECH74115_5284

24. 3-hydroxyacyl-CoA dehydrogenase (3-oxohexanoyl-CoA), EC 1.1.1.211, 1.1.1.35
   3-Oxohexanoyl-CoA + H+ + NADH ⇌ (S)-3-Hydroxyhexanoyl-CoA + NAD+  (cytosol)
   Genes: ECH74115_5285 or ECH74115_3484

25. 3 hydroxyacyl CoA dehydrogenase 3 oxohexanoyl CoA, EC 1.1.1.211, 1.1.1.35
   (S)-3-Hydroxyhexanoyl-CoA + NAD+ → 3-Oxohexanoyl-CoA + H+ + NADH  (cytosol)
   Genes: ECH74115_5285 or ECH74115_3484

26. acetyl-CoA C-acyltransferase (hexanoyl-CoA) (r), EC 2.3.1.9
   Acetyl-CoA + Hexanoyl-CoA (n-C6:0CoA) ⇌ 3-Oxooctanoyl-CoA + CoA  (cytosol)
   Genes: ECH74115_3485 or ECH74115_5284

27. 3-hydroxyacyl-CoA dehydrogenase (3-oxooctanoyl-CoA), EC 1.1.1.211, 1.1.1.35
   3-Oxooctanoyl-CoA + H+ + NADH ⇌ (S)-3-Hydroxyoctanoyl-CoA + NAD+  (cytosol)
   Genes: ECH74115_5285 or ECH74115_3484

28. 3 hydroxyacyl CoA dehydrogenase 3 oxooctanoyl CoA, EC 1.1.1.211, 1.1.1.35
   (S)-3-Hydroxyoctanoyl-CoA + NAD+ → 3-Oxooctanoyl-CoA + H+ + NADH  (cytosol)
   Genes: ECH74115_3484 or ECH74115_5285

29. acetyl-CoA C-acyltransferase (octanoyl-CoA) (r), EC 2.3.1.16, 2.3.1.9
   Acetyl-CoA + Octanoyl-CoA (n-C8:0CoA) ⇌ 3-Oxodecanoyl-CoA + CoA  (cytosol)
   Genes: ECH74115_3485 or ECH74115_5284

30. 3-hydroxyacyl-CoA dehydrogenase (3-oxodecanoyl-CoA), EC 1.1.1.211, 1.1.1.35
   3-Oxodecanoyl-CoA + H+ + NADH ⇌ (S)-3-Hydroxydecanoyl-CoA + NAD+  (cytosol)
   Genes: ECH74115_5285 or ECH74115_3484

31. 3 hydroxyacyl CoA dehydrogenase 3 oxodecanoyl CoA, EC 1.1.1.211, 1.1.1.35
   (S)-3-Hydroxydecanoyl-CoA + NAD+ → 3-Oxodecanoyl-CoA + H+ + NADH  (cytosol)
   Genes: ECH74115_5285 or ECH74115_3484

32. acetyl-CoA C-acyltransferase (decanoyl-CoA) (r), EC 2.3.1.9
   Acetyl-CoA + Decanoyl-CoA (n-C10:0CoA) ⇌ 3-Oxododecanoyl-CoA + CoA  (cytosol)
   Genes: ECH74115_3485 or ECH74115_5284

33. 3-hydroxyacyl-CoA dehydrogenase (3-oxododecanoyl-CoA), EC 1.1.1.211, 1.1.1.35
   3-Oxododecanoyl-CoA + H+ + NADH ⇌ (S)-3-Hydroxydodecanoyl-CoA + NAD+  (cytosol)
   Genes: ECH74115_5285 or ECH74115_3484

34. 3 hydroxyacyl CoA dehydrogenase 3 oxododecanoyl CoA, EC 1.1.1.211, 1.1.1.35
   (S)-3-Hydroxydodecanoyl-CoA + NAD+ → 3-Oxododecanoyl-CoA + H+ + NADH  (cytosol)
   Genes: ECH74115_5285 or ECH74115_3484

35. acetyl-CoA C-acyltransferase (dodecanoyl-CoA) (r), EC 2.3.1.16, 2.3.1.9
   Acetyl-CoA + Dodecanoyl-CoA (n-C12:0CoA) ⇌ 3-Oxotetradecanoyl-CoA + CoA  (cytosol)
   Genes: ECH74115_3485 or ECH74115_5284

36. 3-hydroxyacyl-CoA dehydrogenase (3-oxotetradecanoyl-CoA), EC 1.1.1.211, 1.1.1.35
   3-Oxotetradecanoyl-CoA + H+ + NADH ⇌ (S)-3-Hydroxytetradecanoyl-CoA + NAD+  (cytosol)
   Genes: ECH74115_5285 or ECH74115_3484

37. 3 hydroxyacyl CoA dehydrogenase 3 oxotetradecanoyl CoA, EC 1.1.1.211, 1.1.1.35
   (S)-3-Hydroxytetradecanoyl-CoA + NAD+ → 3-Oxotetradecanoyl-CoA + H+ + NADH  (cytosol)
   Genes: ECH74115_5285 or ECH74115_3484

38. acetyl-CoA C-acyltransferase (tetradecanoyl-CoA) (r), EC 2.3.1.155, 2.3.1.16, 2.3.1.9
   Acetyl-CoA + Tetradecanoyl-CoA (n-C14:0CoA) ⇌ 3-Oxohexadecanoyl-CoA + CoA  (cytosol)
   Genes: ECH74115_3485 or ECH74115_5284

39. 3-hydroxyacyl-CoA dehydrogenase (3-oxohexadecanoyl-CoA), EC 1.1.1.211, 1.1.1.35
   3-Oxohexadecanoyl-CoA + H+ + NADH ⇌ (S)-3-Hydroxyhexadecanoyl-CoA + NAD+  (cytosol)
   Genes: ECH74115_5285 or ECH74115_3484

40. 3 hydroxyacyl CoA dehydrogenase 3 oxohexadecanoyl CoA, EC 1.1.1.211, 1.1.1.35
   (S)-3-Hydroxyhexadecanoyl-CoA + NAD+ → 3-Oxohexadecanoyl-CoA + H+ + NADH  (cytosol)
   Genes: ECH74115_5285 or ECH74115_3484

41. acetyl-CoA acyltransferase (hexadecanoyl-CoA), (r)
   3-Oxooctadecanoyl-CoA + CoA ⇌ Acetyl-CoA + Palmitoyl-CoA (n-C16:0CoA)  (cytosol)
   Genes: ECH74115_3485 or ECH74115_5284

42. acetyl-CoA carboxylase, EC 6.4.1.2
   Acetyl-CoA + ATP + Bicarbonate → ADP + H+ + Malonyl-CoA + Phosphate  (cytosol)
   Genes: ECH74115_0195 and ECH74115_3456 and ECH74115_4572 and ECH74115_4573

43. Malonyl-CoA-ACP transacylase, EC 2.3.1.-, 2.3.1.0, 2.3.1.39
   acyl carrier protein + Malonyl-CoA ⇌ CoA + Malonyl-[acyl-carrier protein]  (cytosol)
   Genes: ECH74115_1473 and ECH74115_1471

44. beta-ketoacyl-ACP synthase, EC 2.3.1.-, 2.3.1.179, 2.3.1.180
   Acetyl-ACP + H+ + Malonyl-[acyl-carrier protein] → acyl carrier protein + Acetoacetyl-ACP + CO2  (cytosol)
   Genes: ECH74115_3464 or ECH74115_1474

45. Acetyl-CoA ACP transacylase, EC 2.3.1.-, 2.3.1.179, 2.3.1.180
   acyl carrier protein + Acetyl-CoA ⇌ Acetyl-ACP + CoA  (cytosol)
   Genes: ECH74115_1473 and ECH74115_1470

46. beta-ketoacyl-ACP synthase (2), EC 2.3.1.180
   Acetyl-CoA + H+ + Malonyl-[acyl-carrier protein] → Acetoacetyl-ACP + CO2 + CoA  (cytosol)
   Genes: ECH74115_1470

47. Malonyl-ACP decarboxylase, EC 2.3.1, 4.1.1.87
   H+ + Malonyl-[acyl-carrier protein] → Acetyl-ACP + CO2  (cytosol)
   Genes: ECH74115_3464

48. 3-hydroxyacyl-CoA dehydrogenase (3-oxooctadecanoyl-CoA), peroxisomal, EC 1.1.1.35
   3-Oxooctadecanoyl-CoA + H+ + NADH ⇌ (S)-3-Hydroxyoctadecanoyl-CoA + NAD+  (cytosol)
   Genes: ECH74115_5285 or ECH74115_3484

49. 3 hydroxyacyl CoA dehydrogenase 3 oxooctadecanoyl CoA, EC 1.1.1.35
   (S)-3-Hydroxyoctadecanoyl-CoA + NAD+ → 3-Oxooctadecanoyl-CoA + H+ + NADH  (cytosol)
   Genes: ECH74115_5285 or ECH74115_3484